Glycolysis / Gluconeogenesis in Trichormus variabilis ATCC 29413
Subsystem of Anabaena_variabilis_ATCC_29413_(Anabaena_flos-aquae_UTEX_1444)_SEED_model (kbaseattic/transform), a genome-scale metabolic model of Trichormus variabilis ATCC 29413. It holds 17 reactions and 26 genes.
The model file names no subsystems; reactions are grouped by the subsystem or pathway that their identifiers have in BiGG, VMH, KEGG or MetaCyc, so a group may be only a fragment of its pathway.

1. 2-Phospho-D-glycerate hydro-lyase (rxn00459_c0), EC 4.2.1.11
   2-Phospho-D-glycerate ⇌ H2O + Phosphoenolpyruvate  (cytosol_0)
   Genes: Anabaena_variabilis.CDS.4755 or Anabaena_variabilis.CDS.621 or Anabaena_variabilis.CDS.620

2. ATP:pyruvate O2-phosphotransferase (rxn00148_c0), EC 2.7.1.40
   ATP + Pyruvate ⇌ Phosphoenolpyruvate + ADP  (cytosol_0)
   Genes: Anabaena_variabilis.CDS.2635 or Anabaena_variabilis.CDS.1275

3. alpha-D-Glucose 1-phosphate 1,6-phosphomutase (rxn00704_c0), EC 5.4.2.2
   Glucose-1-phosphate ⇌ D-glucose-6-phosphate  (cytosol_0)
   Genes: Anabaena_variabilis.CDS.2686

4. alpha-D-Glucose 6-phosphate ketol-isomerase (rxn01977_c0), EC 5.1.3.15
   D-glucose-6-phosphate ⇌ beta-D-Glucose 6-phosphate  (cytosol_0)
   Genes: Anabaena_variabilis.CDS.1989 or Anabaena_variabilis.CDS.4979

5. beta-D-Glucose 6-phosphate ketol-isomerase (rxn02380_c0), EC 5.3.1.9
   beta-D-Glucose 6-phosphate ⇌ D-fructose-6-phosphate  (cytosol_0)
   Genes: Anabaena_variabilis.CDS.1989 or Anabaena_variabilis.CDS.4979

6. ATP:D-glucose 6-phosphotransferase (rxn01169_c0), EC 2.7.1.1
   ATP + beta-D-Glucose ⇌ beta-D-Glucose 6-phosphate + ADP  (cytosol_0)
   Genes: Anabaena_variabilis.CDS.3299 or Anabaena_variabilis.CDS.1758

7. Ethanol:NAD+ oxidoreductase (rxn00543_c0), EC 1.1.1.1
   Ethanol + NAD ⇌ H+ + NADH + Acetaldehyde  (cytosol_0)
   Genes: Anabaena_variabilis.CDS.5903

8. Acetaldehyde:NAD+ oxidoreductase (rxn00506_c0), EC 1.2.1.3
   H2O + NAD + Acetaldehyde → 2 H+ + NADH + Acetate  (cytosol_0)
   Genes: Anabaena_variabilis.CDS.4881 or Anabaena_variabilis.CDS.3291

9. Acetate:CoA ligase (AMP-forming) (rxn00175_c0), EC 6.2.1.1
   H+ + ATP + Acetate + CoA ⇌ AMP + PPi + Acetyl-CoA  (cytosol_0)
   Genes: Anabaena_variabilis.CDS.2078

10. acetyl-CoA:enzyme N6-(dihydrolipoyl)lysine S-acetyltransferase (rxn01871_c0), EC 2.3.1.12
   Dihydrolipoamide + Acetyl-CoA ⇌ CoA + S-Acetyldihydrolipoamide  (cytosol_0)
   Genes: Anabaena_variabilis.CDS.4361

11. 2-(alpha-Hydroxyethyl)thiamine diphosphate:lipoamide (rxn02342_c0), EC 1.2.4.1
   Lipoamide + 2-Hydroxyethyl-ThPP ⇌ S-Acetyldihydrolipoamide + TPP  (cytosol_0)
   Genes: Anabaena_variabilis.CDS.2404 and Anabaena_variabilis.CDS.5665

12. pyruvate:thiamin diphosphate acetaldehydetransferase (rxn00011_c0), EC 2.2.1.6
   H+ + Pyruvate + TPP → 2-Hydroxyethyl-ThPP + CO2  (cytosol_0)
   Genes: (Anabaena_variabilis.CDS.3866 and Anabaena_variabilis.CDS.3031) or (Anabaena_variabilis.CDS.2404 and Anabaena_variabilis.CDS.5665)

13. 2-Phospho-D-glycerate 2,3-phosphomutase (rxn01106_c0), EC 5.4.2.4
   2-Phospho-D-glycerate ⇌ 3-Phosphoglycerate  (cytosol_0)
   Genes: Anabaena_variabilis.CDS.1529 or Anabaena_variabilis.CDS.4918

14. ATP:3-phospho-D-glycerate 1-phosphotransferase (rxn01100_c0), EC 2.7.2.3
   H+ + ATP + 3-Phosphoglycerate ⇌ ADP + 1,3-Bisphospho-D-glycerate  (cytosol_0)
   Genes: Anabaena_variabilis.CDS.1579

15. D-Glyceraldehyde-3-phosphate:NADP+ oxidoreductase(phosphorylating) (rxn00782_c0), EC 1.2.1.13
   1,3-Bisphospho-D-glycerate + NADPH → Glyceraldehyde3-phosphate + NADP + Phosphate  (cytosol_0)
   Genes: Anabaena_variabilis.CDS.3361

16. D-Glyceraldehyde-3-phosphate:NAD+ oxidoreductase(phosphorylating) (rxn00781_c0), EC 1.2.1.13
   Glyceraldehyde3-phosphate + Phosphate + NAD ⇌ NADH + 1,3-Bisphospho-D-glycerate  (cytosol_0)
   Genes: Anabaena_variabilis.CDS.4987 or Anabaena_variabilis.CDS.1277

17. D-Glyceraldehyde-3-phosphate ketol-isomerase (rxn00747_c0), EC 5.3.1.1
   Glyceraldehyde3-phosphate ⇌ Glycerone-phosphate  (cytosol_0)
   Genes: Anabaena_variabilis.CDS.4493

Genes: Anabaena_variabilis.CDS.4755, Anabaena_variabilis.CDS.621, Anabaena_variabilis.CDS.620, Anabaena_variabilis.CDS.2686, Anabaena_variabilis.CDS.4881, Anabaena_variabilis.CDS.3291, Anabaena_variabilis.CDS.1989, Anabaena_variabilis.CDS.4979, Anabaena_variabilis.CDS.3361, Anabaena_variabilis.CDS.3866, Anabaena_variabilis.CDS.3031, Anabaena_variabilis.CDS.2404, Anabaena_variabilis.CDS.5665, Anabaena_variabilis.CDS.4987, Anabaena_variabilis.CDS.1277, Anabaena_variabilis.CDS.2078, Anabaena_variabilis.CDS.3299, Anabaena_variabilis.CDS.1758, Anabaena_variabilis.CDS.5903, Anabaena_variabilis.CDS.4361, Anabaena_variabilis.CDS.1529, Anabaena_variabilis.CDS.4918, Anabaena_variabilis.CDS.2635, Anabaena_variabilis.CDS.1275, Anabaena_variabilis.CDS.1579, Anabaena_variabilis.CDS.4493